Path2Models BMID000000142110: Phosphonate and phosphinate metabolism
Organism: Aggregatibacter actinomycetemcomitans D7S-1
1 reaction and 1 gene.
The model assigns no subsystems; reactions are grouped by the KEGG pathway of their KEGG reaction, so a group may be only a fragment of its pathway. Arrows are two-way because the pipeline did not curate directions.

1. Phosphonoacetate phosphonohydrolase, EC 3.11.1.2
   H2O + hydrogen phosphonatoacetate(2-) ⇌ H(+) + acetate + phosphate  (intracellular)
   Genes: D7S_02360